ROS detoxification in Homo sapiens
Subsystem of ecModel (SysBioChalmers/EnzymeConstrained_humanModels), a genome-scale metabolic model of Homo sapiens. It holds 8 reactions and 4 genes.

1. (arm)
   2 H+ + 2 O2- → pmet_HMR_3960  (cytosol)
   Genes: SOD2 or SOD1 or ENSG00000285441

2. (No1)
   pmet_HMR_3960 [cytosol] + 1.3889e-08 prot_P04179 [extracellular] → H2O2 [cytosol] + O2 [cytosol]
   Genes: SOD2

3. (No2)
   pmet_HMR_3960 [cytosol] + 1.3889e-08 prot_P00441 [extracellular] → H2O2 [cytosol] + O2 [cytosol]
   Genes: SOD1

4. (No1)
   2 H2O2 [cytosol] + 2.5602e-09 prot_P04040 [extracellular] → 2 H2O [cytosol] + O2 [cytosol]
   Genes: CAT

5. (No1)
   2 H2O2 [mitochondria] + 2.5602e-09 prot_P04040 [extracellular] → 2 H2O [mitochondria] + O2 [mitochondria]
   Genes: CAT

6. (No1)
   2 H+ [mitochondria] + 2 O2- [mitochondria] + 1.3889e-08 prot_P04179 [extracellular] → H2O2 [mitochondria] + O2 [mitochondria]
   Genes: SOD2

7. (No1)
   2 H+ [nucleus] + 2 O2- [nucleus] + 1.3889e-08 prot_P00441 [extracellular] → H2O2 [nucleus] + O2 [nucleus]
   Genes: SOD1

8. (No1)
   2 H+ [peroxisome] + 2 O2- [peroxisome] + 1.3889e-08 prot_P00441 [extracellular] → H2O2 [peroxisome] + O2 [peroxisome]
   Genes: SOD1